Cardiolipin Biosynthesis CL(14:1(11Z)/16:1(11Z)/18:1(11Z)/18:1(9Z)) (PW010110)

Organism: Saccharomyces cerevisiae S288C
Source: YMDB

Proteins
Probable 1-acyl-sn-glycerol-3-phosphate acyltransferase (SLC1, YDL052C, P33333); Glycerol-3-phosphate O-acyltransferase 1 (GPT1, YBL011W, P32784); Glycerol-3-phosphate O-acyltransferase 2 (GPT2, YKR067W, P36148); Lysophospholipid acyltransferase (ALE1, YOR175C, Q08548); CDP-diacylglycerol--glycerol-3-phosphate 3-phosphatidyltransferase (PGS1, YCL004W, P25578); Phosphatidate cytidylyltransferase (CDS1, YBR029C, P38221); Cardiolipin synthase (CRD1, YDL142C, Q07560); Lipase 5 (TGL5, YOR081C, Q12043); Lipase 4 (TGL4, YKR089C, P36165); Phosphatidylglycerophosphatase GEP4, mitochondrial (GEP4, YHR100C, P38812); Taz1p (N1NWI7); Cld1p (N1P9W4); Mitochondrial distribution and morphology protein 35 (MDM35, YKL053C-A, O60200); Mitochondrial distribution and morphology protein 10 (MDM10, YAL010C, P18409); Maintenance of mitochondrial morphology protein 1 (MMM1, YLL006W, P41800); Mitochondrial distribution and morphology protein 34 (MDM34, YGL219C, P53083); Phosphatidate cytidylyltransferase, mitochondrial (TAM41, YGR046W, P53230); Protein UPS1, mitochondrial (UPS1, YLR193C, Q05776); Lysophosphatidic acid:oleoyl-CoA acyltransferase 1 (LOA1, YPR139C, Q06508); Mitochondrial distribution and morphology protein 12 (MDM12, YOL009C, Q92328)

Metabolites
Coenzyme A; Glycerol 3-phosphate; Pyrophosphate; LPA(16:0/0:0); Cytidine triphosphate; Palmityl-CoA; Dihydroxyacetone phosphate; Cytidine monophosphate; NADPH; NADP; hexadec-2-enoyl-CoA; palmitoyl-CoA; hydron; water; phosphate; PA(16:0/16:1(9Z)); CL(14:1(11Z)/16:1(11Z)/18:1(11Z)/18:1(9Z)); 1-MLCL(0:0/16:0/16:0/16:0); 2-MLCL(16:0/16:0/16:0/0:0); CDP-DG(14:1(11Z)/16:1(11Z)); CDP-DG(18:1(11Z)/18:1(9Z)); PA(14:1(11Z)/16:1(11Z)); PGP(14:1(11Z)/16:1(11Z)); PG(14:1(11Z)/16:1(11Z)); Glycerone phosphate

Reactions of these enzymes among the pathway's metabolites
1. PA(14:1(11Z)/16:1(11Z)) + Hydrogen Ion + Cytidine triphosphate => Pyrophosphate + CDP-DG(14:1(11Z)/16:1(11Z)); enzyme: Phosphatidate cytidylyltransferase (CDS1), Phosphatidate cytidylyltransferase, mitochondrial (TAM41)
2. CDP-DG(14:1(11Z)/16:1(11Z)) + Glycerol 3-phosphate => PGP(14:1(11Z)/16:1(11Z)) + Hydrogen Ion + Cytidine monophosphate; enzyme: CDP-diacylglycerol--glycerol-3-phosphate 3-phosphatidyltransferase (PGS1)
3. PGP(14:1(11Z)/16:1(11Z)) + Water => Phosphate + PG(14:1(11Z)/16:1(11Z)); enzyme: Phosphatidylglycerophosphatase GEP4, mitochondrial (GEP4)
4. PG(14:1(11Z)/16:1(11Z)) + CDP-DG(18:1(11Z)/18:1(9Z)) => Cytidine monophosphate + Hydrogen Ion + CL(14:1(11Z)/16:1(11Z)/18:1(11Z)/18:1(9Z)); enzyme: Cardiolipin synthase (CRD1)
5. CL(14:1(11Z)/16:1(11Z)/18:1(11Z)/18:1(9Z)) => 1-MLCL(0:0/16:0/16:0/16:0); enzyme: Cld1p (N1P9W4)
6. 2-MLCL(16:0/16:0/16:0/0:0) => CL(14:1(11Z)/16:1(11Z)/18:1(11Z)/18:1(9Z)); enzyme: Taz1p (N1NWI7)